Path2Models BMID000000142419: Inositol phosphate metabolism
Organism: Desulfosporosinus meridiei (strain ATCC BAA-275 / DSM 13257 / NCIMB 13706 / S10)
2 reactions and 2 genes.
The model assigns no subsystems; reactions are grouped by the KEGG pathway of their KEGG reaction, so a group may be only a fragment of its pathway. Arrows are two-way because the pipeline did not curate directions.

- glycerone phosphate ⇌ D-glyceraldehyde 3-phosphate in the intracellular. D-glyceraldehyde-3-phosphate aldose-ketose-isomerase (EC 5.3.1.1), encoded by Desmer_4498.
- H2O + a 1-phosphatidyl-1D-myo-inositol ⇌ 1,2-diacyl-sn-glycerol + 1D-myo-inositol 1-phosphate(2-) in the intracellular. 1-Phosphatidyl-D-myo-inositol inositolphosphohydrolase (EC 3.1.4.3, 4.6.1.13), encoded by Desmer_2498.